AGORA2 Escherichia coli KTE112: Transport, periplasmatic (part 3 of 6)
Organism: Escherichia coli KTE112
1149 reactions.

reaction | equation | compartment | EC | gene rule | PMID
CYNTtex: Cyanate diffusion extracellular to periplasm | Cyanate [extracellular space] ⇌ Cyanate [periplasm] | several | - | - | -
CYNTt2pp: Cyanate transport via proton symport, periplasmatic | Cyanate [periplasm] + H+ [periplasm] → Cyanate [cytosol] + H+ [cytosol] | several | - | - | -
CYTDtex: Cytidine diffusion extracellular to periplasm | Cytidine [extracellular space] ⇌ Cytidine [periplasm] | several | - | - | -
CYTDt2pp: cytidine transport in via proton symport, periplasmatic | Cytidine [periplasm] + H+ [periplasm] → Cytidine [cytosol] + H+ [cytosol] | several | - | - | -
CYTDt4pp: Cytidine Transport in via Sodium Symport, periplasmatic | Cytidine [periplasm] + Sodium [periplasm] → Cytidine [cytosol] + Sodium [cytosol] | several | - | - | -
CZPtex: Clonazepam diffusion extracellular to periplasm | Clonazepam [extracellular space] ⇌ Clonazepam [periplasm] | several | - | - | -
DAA_GLCtex: Deaminated Amiodarone Glucuronide (M14) diffusion extracellular to periplasm | Deaminated Amiodarone Glucuronide (M14) [extracellular space] ⇌ Deaminated Amiodarone Glucuronide (M14) [periplasm] | several | - | - | -
DAA_GLCt2pp: Glucuronate transport in via proton symport Deaminated Amiodarone Glucuronide (M14), periplasmatic | Deaminated Amiodarone Glucuronide (M14) [periplasm] + H+ [periplasm] → Deaminated Amiodarone Glucuronide (M14) [cytosol] + H+ [cytosol] | several | - | - | -
DAAtepp: beta-glucuronidase reaction product export Deaminated Amiodarone (M5), periplasmatic | Deaminated Amiodarone (M5) [cytosol] → Deaminated Amiodarone (M5) [periplasm] | several | - | - | -
DAAtex: Deaminated Amiodarone (M5) diffusion extracellular to periplasm | Deaminated Amiodarone (M5) [extracellular space] ⇌ Deaminated Amiodarone (M5) [periplasm] | several | - | - | -
DAD_2tex: 2-deoxyadenosine diffusion extracellular to periplasm | 2-deoxyadenosine [extracellular space] ⇌ 2-deoxyadenosine [periplasm] | several | - | - | -
DADNt2rpp: deoxyadenosine transport in via proton symport reversible, periplasmatic | 2-deoxyadenosine [periplasm] + H+ [periplasm] ⇌ 2-deoxyadenosine [cytosol] + H+ [cytosol] | several | - | - | -
DCF_GLCtex: Diclofenac Acyl Glucuronide diffusion extracellular to periplasm | Diclofenac Acyl Glucuronide [extracellular space] ⇌ Diclofenac Acyl Glucuronide [periplasm] | several | - | - | -
DCF_GLCt2pp: Glucuronate transport in via proton symport Diclofenac Acyl Glucuronide, periplasmatic | Diclofenac Acyl Glucuronide [periplasm] + H+ [periplasm] → Diclofenac Acyl Glucuronide [cytosol] + H+ [cytosol] | several | - | - | -
DCFtepp: beta-glucuronidase reaction product export Diclofenac, periplasmatic | Diclofenac [cytosol] → Diclofenac [periplasm] | several | - | - | -
DCFtex: Diclofenac diffusion extracellular to periplasm | Diclofenac [extracellular space] ⇌ Diclofenac [periplasm] | several | - | - | -
DCHACtex: deoxycholic acid diffusion extracellular to periplasm | deoxycholic acid [extracellular space] ⇌ deoxycholic acid [periplasm] | several | - | - | -
DCYTtex: Deoxycytidine diffusion extracellular to periplasm | Deoxycytidine [extracellular space] ⇌ Deoxycytidine [periplasm] | several | - | - | -
DCYTt2rpp: deoxycytidine transport in via proton symport reversible, periplasmatic | Deoxycytidine [periplasm] + H+ [periplasm] ⇌ Deoxycytidine [cytosol] + H+ [cytosol] | several | - | - | -
DDEA_GLCtex: Di-N-Desethylamiodarone Glucuronide Conjugate (DDEA_Glc)  diffusion extracellular to periplasm | Di-N-Desethylamiodarone Glucuronide Conjugate (DDEA_Glc) [extracellular space] ⇌ Di-N-Desethylamiodarone Glucuronide Conjugate (DDEA_Glc) [periplasm] | several | - | - | -
DDEA_GLCt2pp: Glucuronate transport in via proton symport Di-N-Desethylamiodarone Glucuronide Conjugate (DDEA_Glc), periplasmatic | Di-N-Desethylamiodarone Glucuronide Conjugate (DDEA_Glc) [periplasm] + H+ [periplasm] → Di-N-Desethylamiodarone Glucuronide Conjugate (DDEA_Glc) [cytosol] + H+ [cytosol] | several | - | - | -
DDEAtepp: beta-glucuronidase reaction product export Di-N-Desethylamiodarone (DDEA), periplasmatic | Di-N-Desethylamiodarone (DDEA) [cytosol] → Di-N-Desethylamiodarone (DDEA) [periplasm] | several | - | - | -
DDEAtex: Di-N-Desethylamiodarone (DDEA)  diffusion extracellular to periplasm | Di-N-Desethylamiodarone (DDEA) [extracellular space] ⇌ Di-N-Desethylamiodarone (DDEA) [periplasm] | several | - | - | -
DES_ASTZL_GLCtex: Desmethylastemozole Glucuronide diffusion extracellular to periplasm | Desmethylastemozole Glucuronide [extracellular space] ⇌ Desmethylastemozole Glucuronide [periplasm] | several | - | - | -
DES_ASTZL_GLCt2pp: Glucuronate transport in via proton symport Desmethylastemozole Glucuronide, periplasmatic | Desmethylastemozole Glucuronide [periplasm] + H+ [periplasm] → Desmethylastemozole Glucuronide [cytosol] + H+ [cytosol] | several | - | - | -
DES_ASTZLtepp: beta-glucuronidase reaction product export Desmethylastemizole, periplasmatic | Desmethylastemizole [cytosol] → Desmethylastemizole [periplasm] | several | - | - | -
DES_ASTZLtex: Desmethylastemizole diffusion extracellular to periplasm | Desmethylastemizole [extracellular space] ⇌ Desmethylastemizole [periplasm] | several | - | - | -
DFDCYTDtex: Gemcitabine diffusion extracellular to periplasm | Gemcitabine [extracellular space] ⇌ Gemcitabine [periplasm] | several | - | - | -
DFDCYTDDepp: Cytidine Deaminase (Gemcitabine), periplasmatic | Gemcitabine + H2O + H+ → 2,2-Difluorodeoxyuridine + Ammonium | periplasm | - | - | -
DFDURItex: 2,2-Difluorodeoxyuridine diffusion extracellular to periplasm | 2,2-Difluorodeoxyuridine [extracellular space] ⇌ 2,2-Difluorodeoxyuridine [periplasm] | several | - | - | -
DGCHOLtex: glycochenodeoxycholate diffusion extracellular to periplasm | glycochenodeoxycholate [extracellular space] ⇌ glycochenodeoxycholate [periplasm] | several | - | - | -
DGSNtex: Deoxyguanosine diffusion extracellular to periplasm | Deoxyguanosine [extracellular space] ⇌ Deoxyguanosine [periplasm] | several | - | - | -
DGSNt2pp: deoxyguanosine transport in via proton symport, periplasmatic | Deoxyguanosine [periplasm] + H+ [periplasm] → Deoxyguanosine [cytosol] + H+ [cytosol] | several | - | - | -
DHCINNMtex: 2,3-dihydroxicinnamic acid diffusion extracellular to periplasm | 2,3-dihydroxicinnamic acid [extracellular space] ⇌ 2,3-dihydroxicinnamic acid [periplasm] | several | - | - | -
DHCINNMt2rpp: 2,3-dihydroxicinnamic acid transport in via proton symport reversible, periplasmatic | 2,3-dihydroxicinnamic acid [periplasm] + H+ [periplasm] ⇌ 2,3-dihydroxicinnamic acid [cytosol] + H+ [cytosol] | several | - | - | -
DHPPPNtex: 3-(2,3-Dihydroxyphenyl)propanoate diffusion extracellular to periplasm | 3-(2,3-Dihydroxyphenyl)propanoate [extracellular space] ⇌ 3-(2,3-Dihydroxyphenyl)propanoate [periplasm] | several | - | - | -
DHPPPNt2rpp: 3-(2,3-Dihydroxyphenyl)propanoate transport in via proton symport reversible, periplasmatic | 3-(2,3-Dihydroxyphenyl)propanoate [periplasm] + H+ [periplasm] ⇌ 3-(2,3-Dihydroxyphenyl)propanoate [cytosol] + H+ [cytosol] | several | - | - | -
DIGOXIN_GLCtex: Digoxin 16-Glucuronide diffusion extracellular to periplasm | Digoxin 16-Glucuronide [extracellular space] ⇌ Digoxin 16-Glucuronide [periplasm] | several | - | - | -
DIGOXIN_GLCt2pp: Glucuronate transport in via proton symport Digoxin 16-Glucuronide, periplasmatic | Digoxin 16-Glucuronide [periplasm] + H+ [periplasm] → Digoxin 16-Glucuronide [cytosol] + H+ [cytosol] | several | - | - | -
DIGOXINtepp: beta-glucuronidase reaction product export Digoxin, periplasmatic | Digoxin [cytosol] → Digoxin [periplasm] | several | - | - | -
DIGOXINtex: Digoxin diffusion extracellular to periplasm | Digoxin [extracellular space] ⇌ Digoxin [periplasm] | several | - | - | -
DINtex: Deoxyinosine diffusion extracellular to periplasm | Deoxyinosine [extracellular space] ⇌ Deoxyinosine [periplasm] | several | - | - | -
DINSt2pp: deoxyinosine transport in via proton symport, periplasmatic | Deoxyinosine [periplasm] + H+ [periplasm] → Deoxyinosine [cytosol] + H+ [cytosol] | several | - | - | -
DLB_GLCtex: Deleobuvir Glucuronide diffusion extracellular to periplasm | Deleobuvir Glucuronide [extracellular space] ⇌ Deleobuvir Glucuronide [periplasm] | several | - | - | -
DLB_GLCt2pp: Glucuronate transport in via proton symport Deleobuvir Glucuronide, periplasmatic | Deleobuvir Glucuronide [periplasm] + H+ [periplasm] → Deleobuvir Glucuronide [cytosol] + H+ [cytosol] | several | - | - | -
DLBtepp: beta-glucuronidase reaction product export Deleobuvir, periplasmatic | Deleobuvir [cytosol] → Deleobuvir [periplasm] | several | - | - | -
DLBtex: Deleobuvir diffusion extracellular to periplasm | Deleobuvir [extracellular space] ⇌ Deleobuvir [periplasm] | several | - | - | -
DMAtex: Dimethylamine diffusion extracellular to periplasm | Dimethylamine [extracellular space] ⇌ Dimethylamine [periplasm] | several | - | - | -
DMAt2rpp: Dimethylamine transport via proton symport, reversible, periplasmatic | Dimethylamine [periplasm] + H+ [periplasm] ⇌ Dimethylamine [cytosol] + H+ [cytosol] | several | - | - | -
DMSOtex: Dimethyl sulfoxide diffusion extracellular to periplasm | Dimethyl sulfoxide [extracellular space] ⇌ Dimethyl sulfoxide [periplasm] | several | - | - | -
DMStex: Dimethyl sulfide diffusion extracellular to periplasm | Dimethyl sulfide [extracellular space] ⇌ Dimethyl sulfide [periplasm] | several | - | - | -
DNPZ_5DEStepp: beta-glucuronidase reaction product export 5-O-Desmethyl Donepezil, periplasmatic | 5-O-Desmethyl Donepezil [cytosol] → 5-O-Desmethyl Donepezil [periplasm] | several | - | - | -
DNPZ_5DEStex: 5-O-Desmethyl Donepezil diffusion extracellular to periplasm | 5-O-Desmethyl Donepezil [extracellular space] ⇌ 5-O-Desmethyl Donepezil [periplasm] | several | - | - | -
DNPZ_6DEStepp: beta-glucuronidase reaction product export 6-O-Desmethyldonepezil, periplasmatic | 6-O-Desmethyldonepezil [cytosol] → 6-O-Desmethyldonepezil [periplasm] | several | - | - | -
DNPZ_6DEStex: 6-O-Desmethyldonepezil diffusion extracellular to periplasm | 6-O-Desmethyldonepezil [extracellular space] ⇌ 6-O-Desmethyldonepezil [periplasm] | several | - | - | -
DNPZ_M11tex: Donepezil Metabolite M11 diffusion extracellular to periplasm | Donepezil Metabolite M11 [extracellular space] ⇌ Donepezil Metabolite M11 [periplasm] | several | - | - | -
DNPZ_M11t2pp: Glucuronate transport in via proton symport Donepezil Metabolite M11, periplasmatic | Donepezil Metabolite M11 [periplasm] + H+ [periplasm] → Donepezil Metabolite M11 [cytosol] + H+ [cytosol] | several | - | - | -
DNPZ_M12tex: Donepezil Metabolite M12 diffusion extracellular to periplasm | Donepezil Metabolite M12 [extracellular space] ⇌ Donepezil Metabolite M12 [periplasm] | several | - | - | -
DNPZ_M12t2pp: Glucuronate transport in via proton symport Donepezil Metabolite M12, periplasmatic | Donepezil Metabolite M12 [periplasm] + H+ [periplasm] → Donepezil Metabolite M12 [cytosol] + H+ [cytosol] | several | - | - | -
DNPZ_M13tex: Donepezil Metabolite M13 diffusion extracellular to periplasm | Donepezil Metabolite M13 [extracellular space] ⇌ Donepezil Metabolite M13 [periplasm] | several | - | - | -
DNPZ_M13t2pp: Glucuronate transport in via proton symport Donepezil Metabolite M13, periplasmatic | Donepezil Metabolite M13 [periplasm] + H+ [periplasm] → Donepezil Metabolite M13 [cytosol] + H+ [cytosol] | several | - | - | -
DNPZ_M14tex: Donepezil Metabolite M14 diffusion extracellular to periplasm | Donepezil Metabolite M14 [extracellular space] ⇌ Donepezil Metabolite M14 [periplasm] | several | - | - | -
DNPZ_M14t2pp: Glucuronate transport in via proton symport Donepezil Metabolite M14, periplasmatic | Donepezil Metabolite M14 [periplasm] + H+ [periplasm] → Donepezil Metabolite M14 [cytosol] + H+ [cytosol] | several | - | - | -
DNPZ_M9tepp: beta-glucuronidase reaction product export Donepezil Metabolite M9, periplasmatic | Donepezil Metabolite M9 [cytosol] → Donepezil Metabolite M9 [periplasm] | several | - | - | -
DNPZ_M9tex: Donepezil Metabolite M9 diffusion extracellular to periplasm | Donepezil Metabolite M9 [extracellular space] ⇌ Donepezil Metabolite M9 [periplasm] | several | - | - | -
DOH_ETR_GLCtex: Etravarine Dihydroxylated Glucuronide diffusion extracellular to periplasm | Etravarine Dihydroxylated Glucuronide [extracellular space] ⇌ Etravarine Dihydroxylated Glucuronide [periplasm] | several | - | - | -
DOH_ETR_GLCt2pp: Glucuronate transport in via proton symport Etravarine Dihydroxylated Glucuronide, periplasmatic | Etravarine Dihydroxylated Glucuronide [periplasm] + H+ [periplasm] → Etravarine Dihydroxylated Glucuronide [cytosol] + H+ [cytosol] | several | - | - | -
DOH_ETRtepp: beta-glucuronidase reaction product export Etravarine Dihydroxylated (M4  M5  M6), periplasmatic | Etravarine Dihydroxylated (M4, M5, M6) [cytosol] → Etravarine Dihydroxylated (M4, M5, M6) [periplasm] | several | - | - | -
DOH_ETRtex: Etravarine Dihydroxylated (M4, M5, M6) diffusion extracellular to periplasm | Etravarine Dihydroxylated (M4, M5, M6) [extracellular space] ⇌ Etravarine Dihydroxylated (M4, M5, M6) [periplasm] | several | - | - | -
DOH_VCZ_GLCtex: Dihydroxyvoriconazole Glucuronide diffusion extracellular to periplasm | Dihydroxyvoriconazole Glucuronide [extracellular space] ⇌ Dihydroxyvoriconazole Glucuronide [periplasm] | several | - | - | -
DOH_VCZ_GLCt2pp: Glucuronate transport in via proton symport Dihydroxyvoriconazole Glucuronide, periplasmatic | Dihydroxyvoriconazole Glucuronide [periplasm] + H+ [periplasm] → Dihydroxyvoriconazole Glucuronide [cytosol] + H+ [cytosol] | several | - | - | -
DOH_VCZtepp: beta-glucuronidase reaction product export Dihydroxyvoriconazole, periplasmatic | Dihydroxyvoriconazole [cytosol] → Dihydroxyvoriconazole [periplasm] | several | - | - | -
DOH_VCZtex: Dihydroxyvoriconazole diffusion extracellular to periplasm | Dihydroxyvoriconazole [extracellular space] ⇌ Dihydroxyvoriconazole [periplasm] | several | - | - | -
DRIBtex: 2-deoxy-D-ribose diffusion extracellular to periplasm | 2-deoxy-D-ribose [extracellular space] ⇌ 2-deoxy-D-ribose [periplasm] | several | - | - | -
DRIBabcpp: Deoxyribose transport via ABC system, periplasmatic | ATP [cytosol] + 2-deoxy-D-ribose [periplasm] + H2O [cytosol] → ADP [cytosol] + 2-deoxy-D-ribose [cytosol] + H+ [cytosol] + phosphate [cytosol] | several | - | - | -
DURItex: Deoxyuridine diffusion extracellular to periplasm | Deoxyuridine [extracellular space] ⇌ Deoxyuridine [periplasm] | several | - | - | -
DURIt2pp: deoxyuridine transport in via proton symport, periplasmatic | Deoxyuridine [periplasm] + H+ [periplasm] → Deoxyuridine [cytosol] + H+ [cytosol] | several | - | - | -
DXO_GLCtex: Dextrorphan O-Glucuronide diffusion extracellular to periplasm | Dextrorphan O-Glucuronide [extracellular space] ⇌ Dextrorphan O-Glucuronide [periplasm] | several | - | - | -
DXO_GLCt2pp: Glucuronate transport in via proton symport Dextrorphan O-Glucuronide, periplasmatic | Dextrorphan O-Glucuronide [periplasm] + H+ [periplasm] → Dextrorphan O-Glucuronide [cytosol] + H+ [cytosol] | several | - | - | -
DXOtepp: beta-glucuronidase reaction product export Dextrorphan, periplasmatic | Dextrorphan [cytosol] → Dextrorphan [periplasm] | several | - | - | -
DXOtex: Dextrorphan diffusion extracellular to periplasm | Dextrorphan [extracellular space] ⇌ Dextrorphan [periplasm] | several | - | - | -
EFV_GLCtex: Efavirenz Glucuronide diffusion extracellular to periplasm | Efavirenz Glucuronide [extracellular space] ⇌ Efavirenz Glucuronide [periplasm] | several | - | - | -
EFV_GLCt2pp: Glucuronate transport in via proton symport Efavirenz Glucuronide, periplasmatic | Efavirenz Glucuronide [periplasm] + H+ [periplasm] → Efavirenz Glucuronide [cytosol] + H+ [cytosol] | several | - | - | -
EFVtepp: beta-glucuronidase reaction product export Efavirenz, periplasmatic | Efavirenz [cytosol] → Efavirenz [periplasm] | several | - | - | -
EFVtex: Efavirenz diffusion extracellular to periplasm | Efavirenz [extracellular space] ⇌ Efavirenz [periplasm] | several | - | - | -
ELTR_GLCtex: Eltrombopag Glucuronide (M2) diffusion extracellular to periplasm | Eltrombopag Glucuronide (M2) [extracellular space] ⇌ Eltrombopag Glucuronide (M2) [periplasm] | several | - | - | -
ELTR_GLCt2pp: Glucuronate transport in via proton symport Eltrombopag Glucuronide (M2), periplasmatic | Eltrombopag Glucuronide (M2) [periplasm] + H+ [periplasm] → Eltrombopag Glucuronide (M2) [cytosol] + H+ [cytosol] | several | - | - | -
ELTR_M3tex: Eltrombopag M3 (Glucuronide Conjugate) diffusion extracellular to periplasm | Eltrombopag M3 (Glucuronide Conjugate) [extracellular space] ⇌ Eltrombopag M3 (Glucuronide Conjugate) [periplasm] | several | - | - | -
ELTR_M3t2pp: Glucuronate transport in via proton symport Eltrombopag M3 (Glucuronide Conjugate), periplasmatic | Eltrombopag M3 (Glucuronide Conjugate) [periplasm] + H+ [periplasm] → Eltrombopag M3 (Glucuronide Conjugate) [cytosol] + H+ [cytosol] | several | - | - | -
ELTR_M4tex: Eltrombopag M4 (Glucuronide Conjugate) diffusion extracellular to periplasm | Eltrombopag M4 (Glucuronide Conjugate) [extracellular space] ⇌ Eltrombopag M4 (Glucuronide Conjugate) [periplasm] | several | - | - | -
ELTR_M4t2pp: Glucuronate transport in via proton symport Eltrombopag M4 (Glucuronide Conjugate), periplasmatic | Eltrombopag M4 (Glucuronide Conjugate) [periplasm] + H+ [periplasm] → Eltrombopag M4 (Glucuronide Conjugate) [cytosol] + H+ [cytosol] | several | - | - | -
ELTRtepp: beta-glucuronidase reaction product export Eltrombopag, periplasmatic | Eltrombopag [cytosol] → Eltrombopag [periplasm] | several | - | - | -
ELTRtex: Eltrombopag diffusion extracellular to periplasm | Eltrombopag [extracellular space] ⇌ Eltrombopag [periplasm] | several | - | - | -
ESTRADIOLGLCtex: 17beta-estradiol 3-glucosiduronic acid diffusion extracellular to periplasm | 17beta-estradiol 3-glucosiduronic acid [extracellular space] ⇌ 17beta-estradiol 3-glucosiduronic acid [periplasm] | several | - | - | -
ESTRADIOLGLCt2ipp: Glucuronate transport in via proton symport estradiol-17-glucuronide, periplasmatic | 17beta-estradiol 3-glucosiduronic acid [periplasm] + H+ [periplasm] → 17beta-estradiol 3-glucosiduronic acid [cytosol] + H+ [cytosol] | several | - | - | -
ESTRADIOLtepp: beta-glucuronidase reaction product export estradiol, periplasmatic | Estradiol c [cytosol] → Estradiol c [periplasm] | several | - | - | -
ESTRADIOLtex: estradiol diffusion extracellular to periplasm | Estradiol c [extracellular space] ⇌ Estradiol c [periplasm] | several | - | - | -
ESTRIOLGLCtex: 16-Glucuronide-estriol diffusion extracellular to periplasm | 16-Glucuronide-estriol [extracellular space] ⇌ 16-Glucuronide-estriol [periplasm] | several | - | - | -
ESTRIOLGLCt2pp: Glucuronate transport in via proton symport estriol-16-glucuronide, periplasmatic | 16-Glucuronide-estriol [periplasm] + H+ [periplasm] → 16-Glucuronide-estriol [cytosol] + H+ [cytosol] | several | - | - | -
ESTRIOLtepp: beta-glucuronidase reaction product export estriol, periplasmatic | Estriol c [cytosol] → Estriol c [periplasm] | several | - | - | -
ESTRIOLtex: estriol diffusion extracellular to periplasm | Estriol c [extracellular space] ⇌ Estriol c [periplasm] | several | - | - | -
ESTRONEGLCtex: estrone 3-glucosiduronic acid diffusion extracellular to periplasm | estrone 3-glucosiduronic acid [extracellular space] ⇌ estrone 3-glucosiduronic acid [periplasm] | several | - | - | -
ESTRONEGLCt2pp: Glucuronate transport in via proton symport Estrone-3-glucuronide, periplasmatic | estrone 3-glucosiduronic acid [periplasm] + H+ [periplasm] → estrone 3-glucosiduronic acid [cytosol] + H+ [cytosol] | several | - | - | -
ESTRONEtex: estrone diffusion extracellular to periplasm | Estrone cytosol [extracellular space] ⇌ Estrone cytosol [periplasm] | several | - | - | -
ESTRONEtpp: beta-glucuronidase reaction product export estrone, periplasmatic | Estrone cytosol [cytosol] → Estrone cytosol [periplasm] | several | - | - | -
ETHAtex: etha[c] diffusion extracellular to periplasm | Ethanolamine [extracellular space] ⇌ Ethanolamine [periplasm] | several | - | - | -
ETHAt2pp: Ethanolamine transport in via proton symport, periplasmatic | Ethanolamine [periplasm] + H+ [periplasm] → Ethanolamine [cytosol] + H+ [cytosol] | several | - | - | -
ETHSO3tex: ethanesulfonate diffusion extracellular to periplasm | ethanesulfonate [extracellular space] ⇌ ethanesulfonate [periplasm] | several | - | - | -
ETHSO3abcpp: ethanesulfonate transport via ABC system, periplasmatic | ATP [cytosol] + ethanesulfonate [periplasm] + H2O [cytosol] → ADP [cytosol] + ethanesulfonate [cytosol] + H+ [cytosol] + phosphate [cytosol] | several | - | - | -
ETOHtex: ethanol diffusion extracellular to periplasm | Ethanol [extracellular space] ⇌ Ethanol [periplasm] | several | - | - | -
ETOHt2rpp: ethanol reversible transport via proton symport, periplasmatic | Ethanol [periplasm] + H+ [periplasm] ⇌ Ethanol [cytosol] + H+ [cytosol] | several | - | - | -
EZTMB_GLCtex: Ezetimibe Glucuronide diffusion extracellular to periplasm | Ezetimibe Glucuronide [extracellular space] ⇌ Ezetimibe Glucuronide [periplasm] | several | - | - | -
EZTMB_GLCt2pp: Glucuronate transport in via proton symport Ezetimibe Glucuronide, periplasmatic | Ezetimibe Glucuronide [periplasm] + H+ [periplasm] → Ezetimibe Glucuronide [cytosol] + H+ [cytosol] | several | - | - | -
EZTMBtepp: beta-glucuronidase reaction product export Ezetimibe, periplasmatic | Ezetimibe [cytosol] → Ezetimibe [periplasm] | several | - | - | -
EZTMBtex: Ezetimibe diffusion extracellular to periplasm | Ezetimibe [extracellular space] ⇌ Ezetimibe [periplasm] | several | - | - | -
FALDtex: formaldehyde diffusion extracellular to periplasm | formaldehyde [extracellular space] ⇌ formaldehyde [periplasm] | several | - | - | -
r1421pp: Free Diffusion, periplasmatic | formaldehyde [periplasm] ⇌ formaldehyde [cytosol] | several | - | - | -
FCSNtex: 5-Fluorocytosine diffusion extracellular to periplasm | 5-Fluorocytosine [extracellular space] ⇌ 5-Fluorocytosine [periplasm] | several | - | - | -
FCSNtpp: 5-fluorocytosine transport via Faciliated Diffusion, periplasmatic | 5-Fluorocytosine [periplasm] ⇌ 5-Fluorocytosine [cytosol] | several | - | - | -
FE2tex: Fe2+ diffusion extracellular to periplasm | Fe2+ [extracellular space] ⇌ Fe2+ [periplasm] | several | - | - | -
FE2abcpp: iron (II) transport via ABC system, periplasmatic | ATP [cytosol] + Fe2+ [periplasm] + H2O [cytosol] → ADP [cytosol] + Fe2+ [cytosol] + H+ [cytosol] + phosphate [cytosol] | several | - | - | -
FE3tex: Fe3+ diffusion extracellular to periplasm | Fe3+ [extracellular space] ⇌ Fe3+ [periplasm] | several | - | - | -
FE3abcpp: iron (III) transport via ABC system, periplasmatic | ATP [cytosol] + Fe3+ [periplasm] + H2O [cytosol] → ADP [cytosol] + Fe3+ [cytosol] + H+ [cytosol] + phosphate [cytosol] | several | 3.6.3.30 | - | -
FE3t4pp: iron III transport, periplasmatic | Fe3+ [periplasm] → Fe3+ [cytosol] | several | - | - | -
FECRMtex: Ferrichrome diffusion extracellular to periplasm | Ferrichrome [extracellular space] ⇌ Ferrichrome [periplasm] | several | - | - | -
FECRMabcpp: Ferrichrome transport via ABC module, periplasmatic | ATP [cytosol] + Ferrichrome [periplasm] + H2O [cytosol] → ADP [cytosol] + Ferrichrome [cytosol] + H+ [cytosol] + phosphate [cytosol] | several | 3.6.3.34 | - | -
FOLtepp: Folate secretion, periplasmatic | Folate [cytosol] → Folate [periplasm] | several | - | - | -
FOLtex: Folate diffusion extracellular to periplasm | Folate [extracellular space] ⇌ Folate [periplasm] | several | - | - | -
FORtex: Formate diffusion extracellular to periplasm | Formate [extracellular space] ⇌ Formate [periplasm] | several | - | - | -
FORt2rpp: formate transport in via proton symport, periplasmatic | Formate [periplasm] + H+ [periplasm] ⇌ Formate [cytosol] + H+ [cytosol] | several | - | - | -
FRUURtex: D-Fructuronate diffusion extracellular to periplasm | D-Fructuronate [extracellular space] ⇌ D-Fructuronate [periplasm] | several | - | - | -
FRUURt2rpp: D-fructuronate transport via proton symport, reversible, periplasmatic | D-Fructuronate [periplasm] + H+ [periplasm] ⇌ D-Fructuronate [cytosol] + H+ [cytosol] | several | - | - | -
FRUtex: D-Fructose diffusion extracellular to periplasm | D-Fructose [extracellular space] ⇌ D-Fructose [periplasm] | several | - | - | -
FRUptspp: D-fructose transport via PEP:Pyr PTS, periplasmatic | D-Fructose [periplasm] + Phosphoenolpyruvate [cytosol] → D-Fructose 1-phosphate [cytosol] + Pyruvate [cytosol] | several | - | - | -
FUC1P_Ltex: L-Fucose 1-phosphate diffusion extracellular to periplasm | L-Fucose 1-phosphate [extracellular space] ⇌ L-Fucose 1-phosphate [periplasm] | several | - | - | -
F1PPtpp: Fucose 1-phosphate transport via phosphate antiport, periplasmatic | L-Fucose 1-phosphate [periplasm] + 2 phosphate [cytosol] ⇌ L-Fucose 1-phosphate [cytosol] + 2 phosphate [periplasm] | several | - | - | -
FUMtex: Fumarate diffusion extracellular to periplasm | Fumarate [extracellular space] ⇌ Fumarate [periplasm] | several | - | - | -
FUMt2_2pp: Fumarate transport via proton symport (2 H), periplasmatic | Fumarate [periplasm] + 2 H+ [periplasm] → Fumarate [cytosol] + 2 H+ [cytosol] | several | - | - | -
FUMtpp: Fumarate transport via diffusion, periplasmatic | Fumarate [cytosol] ⇌ Fumarate [periplasm] | several | - | - | -
FUMt2pp: fumarate irreversible transport via symport, periplasmatic | Fumarate [periplasm] + H+ [periplasm] → Fumarate [cytosol] + H+ [cytosol] | several | - | - | -
FVSGLUCtex: fluvstatin-glucuronide diffusion extracellular to periplasm | fluvstatin-glucuronide [extracellular space] ⇌ fluvstatin-glucuronide [periplasm] | several | - | - | -
FVSGLUCt2pp: Glucuronate transport in via proton symport fluvstatin-glucuronide, periplasmatic | fluvstatin-glucuronide [periplasm] + H+ [periplasm] → fluvstatin-glucuronide [cytosol] + H+ [cytosol] | several | - | - | -
FVSTETGLUtex: des-isopropyl-dihydro-fluvastatin-tetranor-glucuronide diffusion extracellular to periplasm | des-isopropyl-dihydro-fluvastatin-tetranor-glucuronide [extracellular space] ⇌ des-isopropyl-dihydro-fluvastatin-tetranor-glucuronide [periplasm] | several | - | - | -
FVSTETGLUt2pp: Glucuronate transport in via proton symport des-isopropyl-dihydro-fluvastatin-tetranor-glucuronide, periplasmatic | des-isopropyl-dihydro-fluvastatin-tetranor-glucuronide [periplasm] + H+ [periplasm] → des-isopropyl-dihydro-fluvastatin-tetranor-glucuronide [cytosol] + H+ [cytosol] | several | - | - | -
FVSTETtepp: beta-glucuronidase reaction product export des-isopropyl-dihydro-fluvastatin-tetranor, periplasmatic | des-isopropyl-dihydro-fluvastatin-tetranor [cytosol] → des-isopropyl-dihydro-fluvastatin-tetranor [periplasm] | several | - | - | -
FVSTETtex: des-isopropyl-dihydro-fluvastatin-tetranor diffusion extracellular to periplasm | des-isopropyl-dihydro-fluvastatin-tetranor [extracellular space] ⇌ des-isopropyl-dihydro-fluvastatin-tetranor [periplasm] | several | - | - | -
FVStepp: beta-glucuronidase reaction product export fluvastatin, periplasmatic | fluvastatin [cytosol] → fluvastatin [periplasm] | several | - | - | -
FVStex: fluvastatin diffusion extracellular to periplasm | fluvastatin [extracellular space] ⇌ fluvastatin [periplasm] | several | - | - | -
G6Ptex: D-Glucose 6-phosphate diffusion extracellular to periplasm | D-Glucose 6-phosphate [extracellular space] ⇌ D-Glucose 6-phosphate [periplasm] | several | - | - | -
G6Pt6_2pp: Glucose-6-phosphate transport via phosphate antiport, periplasmatic | D-Glucose 6-phosphate [periplasm] + 2 phosphate [cytosol] → D-Glucose 6-phosphate [cytosol] + 2 phosphate [periplasm] | several | - | - | -
GALCTN_Dtex: D-Galactonate diffusion extracellular to periplasm | D-Galactonate [extracellular space] ⇌ D-Galactonate [periplasm] | several | - | - | -
GALCTNt2rpp: D-galactonate transport via proton symport, reversible, periplasmatic | D-Galactonate [periplasm] + H+ [periplasm] ⇌ D-Galactonate [cytosol] + H+ [cytosol] | several | - | - | -
GALCT_Dtex: D-Galactarate diffusion extracellular to periplasm | D-Galactarate [extracellular space] ⇌ D-Galactarate [periplasm] | several | - | - | -
GALACtpp: galactarate transport in via proton symport, periplasmatic | D-Galactarate [periplasm] + H+ [periplasm] ⇌ D-Galactarate [cytosol] + H+ [cytosol] | several | - | - | -
GALTtex: galactitol diffusion extracellular to periplasm | galactitol [extracellular space] ⇌ galactitol [periplasm] | several | - | - | -
GALTptspp: Galactitol transport via PEP:Pyr PTS, periplasmatic | galactitol [periplasm] + Phosphoenolpyruvate [cytosol] → Galactitol 1-phosphate [cytosol] + Pyruvate [cytosol] | several | - | - | -
GALURt2rpp: galacturonate transport in via proton symport, periplasmatic | D-Galacturonate [cytosol] + H+ [cytosol] ⇌ D-Galacturonate [periplasm] + H+ [periplasm] | several | - | - | -
GALURtex: D-Galacturonate diffusion extracellular to periplasm | D-Galacturonate [extracellular space] ⇌ D-Galacturonate [periplasm] | several | - | - | -
GALtex: D-Galactose diffusion extracellular to periplasm | D-Galactose [extracellular space] ⇌ D-Galactose [periplasm] | several | - | - | -
GALabcpp: D-galactose transport via ABC system, periplasmatic | ATP [cytosol] + D-Galactose [periplasm] + H2O [cytosol] → ADP [cytosol] + D-Galactose [cytosol] + H+ [cytosol] + phosphate [cytosol] | several | 3.6.3.17 | - | -
GALt1rpp: Galactose Transport (Uniport), periplasmatic | D-Galactose [periplasm] ⇌ D-Galactose [cytosol] | several | - | - | -
GALt2_2ipp: D-Galactose Transport via Proton Symport, periplasmatic | D-Galactose [periplasm] + 2 H+ [periplasm] → D-Galactose [cytosol] + 2 H+ [cytosol] | several | - | - | -
GAMtex: D-Glucosamine diffusion extracellular to periplasm | D-Glucosamine [extracellular space] ⇌ D-Glucosamine [periplasm] | several | - | - | -
GAMptspp: D-glucosamine transport via PEP:Pyr PTS, periplasmatic | D-Glucosamine [periplasm] + Phosphoenolpyruvate [cytosol] → D-Glucosamine 6-phosphate [cytosol] + Pyruvate [cytosol] | several | - | - | -
GBBTNtpp: gamma-butyrobetaine transport, periplasmatic | gamma-butyrobetaine [cytosol] → gamma-butyrobetaine [periplasm] | several | - | - | -
GCHOLAtex: Glycocholate diffusion extracellular to periplasm | glycocholate [extracellular space] ⇌ glycocholate [periplasm] | several | - | - | -
GLC3MEACPtex: glucuronide-conjugate of 3-methoxy-acetaminophen diffusion extracellular to periplasm | glucuronide-conjugate of 3-methoxy-acetaminophen [extracellular space] ⇌ glucuronide-conjugate of 3-methoxy-acetaminophen [periplasm] | several | - | - | -
GLC3MEACPt2pp: Glucuronate transport in via proton symport glucuronide-conjugate of 3-methoxy-acetaminophen, periplasmatic | glucuronide-conjugate of 3-methoxy-acetaminophen [periplasm] + H+ [periplasm] → glucuronide-conjugate of 3-methoxy-acetaminophen [cytosol] + H+ [cytosol] | several | - | - | -
GLCNtex: D-gluconate diffusion extracellular to periplasm | D-gluconate [extracellular space] ⇌ D-gluconate [periplasm] | several | - | - | -
GLCNt2rpp: D-gluconate transport via proton symport, reversible, periplasmatic | D-gluconate [periplasm] + H+ [periplasm] ⇌ D-gluconate [cytosol] + H+ [cytosol] | several | - | - | -
GLCRtex: D-glucarate(2-) diffusion extracellular to periplasm | D-glucarate(2-) [extracellular space] ⇌ D-glucarate(2-) [periplasm] | several | - | - | -
GLCRt2pp: glucarate transport in via proton symport, periplasmatic | D-glucarate(2-) [periplasm] + H+ [periplasm] ⇌ D-glucarate(2-) [cytosol] + H+ [cytosol] | several | - | - | -
GLCURtex: D-glucuronate diffusion extracellular to periplasm | D-glucuronate [extracellular space] ⇌ D-glucuronate [periplasm] | several | - | - | -
GLCURt2rpp: glucuronate transport in via proton symport, periplasmatic | D-glucuronate [periplasm] + H+ [periplasm] ⇌ D-glucuronate [cytosol] + H+ [cytosol] | several | - | - | -
GLC_Dtex: D-glucose diffusion extracellular to periplasm | D-glucose [extracellular space] ⇌ D-glucose [periplasm] | several | - | - | -
GLCabcpp: D-glucose transport via ABC system, periplasmatic | ATP [cytosol] + D-glucose [periplasm] + H2O [cytosol] → ADP [cytosol] + D-glucose [cytosol] + H+ [cytosol] + phosphate [cytosol] | several | 3.6.3.17 | - | -
GLCptspp: D-glucose transport via PEP:Pyr PTS, periplasmatic | D-glucose [periplasm] + Phosphoenolpyruvate [cytosol] → D-Glucose 6-phosphate [cytosol] + Pyruvate [cytosol] | several | - | - | -
GLN_Ltex: L-glutamine diffusion extracellular to periplasm | L-glutamine [extracellular space] ⇌ L-glutamine [periplasm] | several | - | - | -
GLNabcpp: L-glutamine transport via ABC system, periplasmatic | ATP [cytosol] + L-glutamine [periplasm] + H2O [cytosol] → ADP [cytosol] + L-glutamine [cytosol] + H+ [cytosol] + phosphate [cytosol] | several | 3.6.3.21 | - | -
GLNt2rpp: L-glutamine reversible transport via proton symport, periplasmatic | L-glutamine [periplasm] + H+ [periplasm] ⇌ L-glutamine [cytosol] + H+ [cytosol] | several | - | - | -
GLTMN_GLCtex: Galantamine Glucuronide diffusion extracellular to periplasm | Galantamine Glucuronide [extracellular space] ⇌ Galantamine Glucuronide [periplasm] | several | - | - | -
GLTMN_GLCt2pp: Glucuronate transport in via proton symport Galantamine Glucuronide, periplasmatic | Galantamine Glucuronide [periplasm] + H+ [periplasm] → Galantamine Glucuronide [cytosol] + H+ [cytosol] | several | - | - | -
GLTMNtepp: beta-glucuronidase reaction product export Galantamine, periplasmatic | Galantamine [cytosol] → Galantamine [periplasm] | several | - | - | -
GLTMNtex: Galantamine diffusion extracellular to periplasm | Galantamine [extracellular space] ⇌ Galantamine [periplasm] | several | - | - | -
GLU_Ltex: L-glutamate diffusion extracellular to periplasm | L-glutamate [extracellular space] ⇌ L-glutamate [periplasm] | several | - | - | -
GLUabcpp: L-glutamate transport via ABC system, periplasmatic | ATP [cytosol] + L-glutamate [periplasm] + H2O [cytosol] → ADP [cytosol] + L-glutamate [cytosol] + H+ [cytosol] + phosphate [cytosol] | several | 3.6.3.21 | - | -
GLUt2pp: L-glutamate transport in via proton symport, periplasmatic | L-glutamate [periplasm] + H+ [periplasm] → L-glutamate [cytosol] + H+ [cytosol] | several | - | - | -
r1144pp: Major Facilitator (Mfs) Tcdb:2.A.18.6.3, periplasmatic | L-glutamate [periplasm] + Sodium [periplasm] → L-glutamate [cytosol] + Sodium [cytosol] | several | - | - | -
GLYASNtex: Glycyl-L-asparagine diffusion extracellular to periplasm | Glycyl-L-asparagine [extracellular space] ⇌ Glycyl-L-asparagine [periplasm] | several | - | - | -
GLYASNabcpp: Glycyl-L-asparagine transport via ABC system, periplasmatic | ATP [cytosol] + Glycyl-L-asparagine [periplasm] + H2O [cytosol] → ADP [cytosol] + Glycyl-L-asparagine [cytosol] + H+ [cytosol] + phosphate [cytosol] | several | - | - | -
GLYASPtex: Glycyl-L-aspartate diffusion extracellular to periplasm | Glycyl-L-aspartate [extracellular space] ⇌ Glycyl-L-aspartate [periplasm] | several | - | - | -
GLYASPabcpp: Glycyl-L-aspartate transport via ABC system, periplasmatic | ATP [cytosol] + Glycyl-L-aspartate [periplasm] + H2O [cytosol] → ADP [cytosol] + Glycyl-L-aspartate [cytosol] + H+ [cytosol] + phosphate [cytosol] | several | - | - | -
GLYBtex: glycine betaine diffusion extracellular to periplasm | glycine betaine [extracellular space] ⇌ glycine betaine [periplasm] | several | - | - | -
GLYBabcpp: Glycine betaine transport via ABC system, periplasmatic | ATP [cytosol] + glycine betaine [periplasm] + H2O [cytosol] → ADP [cytosol] + glycine betaine [cytosol] + H+ [cytosol] + phosphate [cytosol] | several | - | - | -
GLYBt2rpp: Glycine betaine transport via proton symport, reversible, periplasmatic | glycine betaine [periplasm] + H+ [periplasm] ⇌ glycine betaine [cytosol] + H+ [cytosol] | several | - | - | -
GLYC3Ptex: Glycerol 3-phosphate diffusion extracellular to periplasm | Glycerol 3-phosphate [extracellular space] ⇌ Glycerol 3-phosphate [periplasm] | several | - | - | -
GLYC3Pabcpp: sn-Glycerol 3-phosphate transport via ABC system, periplasmatic | ATP [cytosol] + Glycerol 3-phosphate [periplasm] + H2O [cytosol] → ADP [cytosol] + Glycerol 3-phosphate [cytosol] + H+ [cytosol] + phosphate [cytosol] | several | 3.6.3.20 | - | -